# Cardiolipin Biosynthesis CL(i-14:0/a-15:0/i-24:0/i-12:0) (SMP0061467, PW062419)

Organism: Homo sapiens
Category: Metabolite Pathway / Disease

## Summary
Cardiolipin (CL) is an important component of the inner mitochondrial membrane where it constitutes about 20% of the total lipid composition. It is essential for the optimal function of numerous enzymes that are involved in mitochondrial energy metabolism. (Wikipedia) Cardiolipin biosynthesis occurs mainly in the mitochondria, but there also exists an alternative synthesis route for CDP-diacylglycerol that takes place in the endoplasmic reticulum. This second route may supplement this pathway. All membrane-localized enzymes are coloured dark green in the image. First, dihydroxyacetone phosphate (or glycerone phosphate) from glycolysis is used by the cytosolic enzyme glycerol-3-phosphate dehydrogenase [NAD(+)] to synthesize sn-glycerol 3-phosphate. Second, the mitochondrial outer membrane enzyme glycerol-3-phosphate acyltransferase esterifies an acyl-group to the sn-1 position of sn-glycerol 3-phosphate to form 1-acyl-sn-glycerol 3-phosphate (lysophosphatidic acid or LPA). Third, the enzyme 1-acyl-sn-glycerol-3-phosphate acyltransferase converts LPA into phosphatidic acid (PA or 1,2-diacyl-sn-glycerol 3-phosphate) by esterifying an acyl-group to the sn-2 position of the glycerol backbone. PA is then transferred to the inner mitochondrial membrane to continue cardiolipin synthesis. Fourth, magnesium-dependent phosphatidate cytidylyltransferase catalyzes the conversion of PA into CDP-diacylglycerol. Fifth, CDP-diacylglycerol--glycerol-3-phosphate 3-phosphatidyltransferase synthesizes phosphatidylglycerophosphate (PGP). Sixth, phosphatidylglycerophosphatase and protein-tyrosine phosphatase dephosphorylates PGP to form phosphatidylglycerol (PG). Last, cardiolipin synthase catalyzes the synthesis of cardiolipin by transferring a phosphatidyl group from a second CDP-diacylglycerol to PG. It requires a divalent metal cation cofactor. Newly synthesized cardiolipins undergo remodeling, a process carried out by the enzyme tafazzin. A mutated tafazzin gene disrupts this post-synthetic remodeling and causes Barth syndrome (BTHS), an X-linked human disease (PMID: 16973164). BTHS patients seem to lack acyl specificity and consequently, many potential cardiolipin species can exist (PMID: 16226238).

## Proteins
Phosphatidate cytidylyltransferase 2 (CDS2, O95674); Cardiolipin synthase (CRLS1, Q9UJA2); CDP-diacylglycerol--glycerol-3-phosphate 3-phosphatidyltransferase, mitochondrial (PGS1, Q32NB8); Glycerol-3-phosphate acyltransferase 1, mitochondrial (GPAM, Q9HCL2); Glycerol-3-phosphate dehydrogenase [NAD(+)], cytoplasmic (GPD1, P21695); Phosphatidylglycerophosphatase and protein-tyrosine phosphatase 1 (PTPMT1, Q8WUK0); 1-acyl-sn-glycerol-3-phosphate acyltransferase epsilon (AGPAT5, Q9NUQ2)

## Metabolites
Anteisopentadecanoyl-CoA; CDP-DG(i-14:0/a-15:0); CDP-DG(i-24:0/i-12:0); CL(i-14:0/a-15:0/i-24:0/i-12:0); Coenzyme A; Cytidine monophosphate; Cytidine triphosphate; Dihydroxyacetone phosphate; Glycerol 3-phosphate; Hydrogen Ion; Isotetradecanoyl-CoA; LPA(i-14:0/0:0); NAD; NADH; PA(i-14:0/a-15:0); PG(i-14:0/a-15:0); PGP(i-14:0/a-15:0); Phosphate; Pyrophosphate; Water

## Reactions and transport
1. NADH + Dihydroxyacetone phosphate + Hydrogen Ion => NAD + Glycerol 3-phosphate; catalysed by Glycerol-3-phosphate dehydrogenase [NAD(+)], cytoplasmic (GPD1)
2. Isotetradecanoyl-CoA + Glycerol 3-phosphate => Coenzyme A + LPA(i-14:0/0:0); catalysed by Glycerol-3-phosphate acyltransferase 1, mitochondrial (GPAM)
3. LPA(i-14:0/0:0) + Anteisopentadecanoyl-CoA => Coenzyme A + PA(i-14:0/a-15:0); catalysed by 1-acyl-sn-glycerol-3-phosphate acyltransferase epsilon (AGPAT5)
4. Cytidine triphosphate + PA(i-14:0/a-15:0) => CDP-DG(i-14:0/a-15:0) + Pyrophosphate; catalysed by Phosphatidate cytidylyltransferase 2 (CDS2); EC 2.7.7.41
5. CDP-DG(i-14:0/a-15:0) + Glycerol 3-phosphate => Cytidine monophosphate + PGP(i-14:0/a-15:0); catalysed by CDP-diacylglycerol--glycerol-3-phosphate 3-phosphatidyltransferase, mitochondrial (PGS1); EC 2.7.8.5
6. Water + PGP(i-14:0/a-15:0) => PG(i-14:0/a-15:0) + Phosphate; catalysed by Phosphatidylglycerophosphatase and protein-tyrosine phosphatase 1 (PTPMT1)
7. CDP-DG(i-24:0/i-12:0) + PG(i-14:0/a-15:0) => Cytidine monophosphate + CL(i-14:0/a-15:0/i-24:0/i-12:0); catalysed by Cardiolipin synthase (CRLS1)

## Linked pathways
Glycolysis via Dihydroxyacetone phosphate

## References
PMID 16678169, PMID 21173190, PMID 22409430, PMID 18238778, PMID 16460752, PMID 24549054, PMID 7772607, PMID 14702039, PMID 17974005